A KEGG organism pathway
Organism: Neisseria meningitidis Z2491 (serogroup A) (Prokaryotes > Bacteria > Betaproteobacteria > Neisseria)
Genes are placed on KEGG's reference pathway by orthology. The organism may not use every step.

[Reaction sequence 1]
Step 1: Phosphatidate => CDP-diacylglycerol. CTP + Phosphatidate <=> Diphosphate + CDP-diacylglycerol (R01799, EC 2.7.7.41). Catalysed by phosphatidate cytidylyltransferase: NMA0082.
Step 2: CDP-diacylglycerol => Phosphatidylserine. CDP-diacylglycerol + L-Serine <=> CMP + Phosphatidylserine (R01800, EC 2.7.8.8). Catalysed by CDP-diacylglycerol---serine O-phosphatidyltransferase: NMA1532.
Step 3: Phosphatidylserine => Phosphatidylethanolamine. Phosphatidylserine <=> Phosphatidylethanolamine + CO2 (R02055, EC 4.1.1.65). Catalysed by phosphatidylserine decarboxylase: NMA1160.

[Further reactions]
* 1,2-Diacyl-sn-glycerol => Phosphatidate. ATP + 1,2-Diacyl-sn-glycerol <=> ADP + Phosphatidate (R02240, EC 2.7.1.107). Catalysed by diacylglycerol kinase (ATP): NMA1746.
* Phosphatidylcholine => 1-Acyl-sn-glycero-3-phosphocholine. Phosphatidylcholine + H2O <=> 1-Acyl-sn-glycero-3-phosphocholine + Fatty acid (R01315, EC 3.1.1.4). Catalysed by phospholipase A1/A2: NMA2021.
* Phosphatidylcholine => 2-Acyl-sn-glycero-3-phosphocholine. Phosphatidylcholine + H2O <=> 2-Acyl-sn-glycero-3-phosphocholine + Fatty acid (R01316, EC 3.1.1.32). Catalysed by phospholipase A1/A2: NMA2021.
* sn-Glycerol 3-phosphate <=> Glycerone phosphate. sn-Glycerol 3-phosphate + NAD+ <=> Glycerone phosphate + NADH + H+ (R00842, EC 1.1.1.94). Catalysed by glycerol-3-phosphate dehydrogenase (NAD(P)+): NMA0375.
* 1-Acyl-sn-glycerol 3-phosphate => Phosphatidate. Phosphatidate + CoA <=> 1-Acyl-sn-glycerol 3-phosphate + Acyl-CoA (R02241, EC 2.3.1.51). Catalysed by 1-acyl-sn-glycerol-3-phosphate acyltransferase: NMA0404, NMA1504.
* sn-Glycerol 3-phosphate <=> Glycerone phosphate. sn-Glycerol 3-phosphate + NADP+ <=> Glycerone phosphate + NADPH + H+ (R00844, EC 1.1.1.94). Catalysed by glycerol-3-phosphate dehydrogenase (NAD(P)+): NMA0375.
* sn-Glycerol 3-phosphate => 1-Acyl-sn-glycerol 3-phosphate. Acyl phosphate + sn-Glycerol 3-phosphate <=> 1-Acyl-sn-glycerol 3-phosphate + Orthophosphate (R12241, EC 2.3.1.275). Catalysed by acyl phosphate:glycerol-3-phosphate acyltransferase: NMA1261.
* Phosphatidylserine => 2-Acyl-sn-glycero-3-phosphoserine. Phosphatidylserine + H2O <=> 2-Acyl-sn-glycero-3-phosphoserine + Fatty acid (R04034, EC 3.1.1.32). Catalysed by phospholipase A1/A2: NMA2021.
* Phosphatidylethanolamine => 1-Acyl-sn-glycero-3-phosphoethanolamine. Phosphatidylethanolamine + H2O <=> 1-Acyl-sn-glycero-3-phosphoethanolamine + Fatty acid (R02053, EC 3.1.1.4). Catalysed by phospholipase A1/A2: NMA2021.
* Phosphatidylethanolamine => 2-Acyl-sn-glycero-3-phosphoethanolamine. Phosphatidylethanolamine + H2O <=> 2-Acyl-sn-glycero-3-phosphoethanolamine + Fatty acid (R02054, EC 3.1.1.32). Catalysed by phospholipase A1/A2: NMA2021.
* CDP-diacylglycerol => Phosphatidylglycerophosphate. CDP-diacylglycerol + sn-Glycerol 3-phosphate <=> CMP + Phosphatidylglycerophosphate (R01801, EC 2.7.8.5). Catalysed by CDP-diacylglycerol---glycerol-3-phosphate 3-phosphatidyltransferase: NMA1779.
* Phosphatidylglycerophosphate => Phosphatidylglycerol. Phosphatidylglycerophosphate + H2O <=> Phosphatidylglycerol + Orthophosphate (R02029, EC 3.1.3.27). Catalysed by phosphatidylglycerophosphatase A: NMA2102.
* Phosphatidylglycerol => Cardiolipin. Phosphatidylglycerol + Phosphatidylethanolamine <=> Cardiolipin + Ethanolamine (R11062, EC 2.7.8.-). Catalysed by cardiolipin synthase C: NMA1646.

The pathway described above: Glycerophospholipid metabolism - Neisseria meningitidis Z2491 (serogroup A)
KEGG pathway nma00564
Class: Metabolism > Lipid metabolism

[Modules complete in this genome]
* Phosphatidylethanolamine (PE) biosynthesis, PA => PS => PE (M00093)
